Lysine biosynthesis in Mycoplasmoides genitalium G37
Subsystem of KBase model GCF_000027325.1, a genome-scale metabolic model of Mycoplasmoides genitalium G37. It holds 5 reactions.
The model file names no subsystems; reactions are grouped by the subsystem or pathway that their identifiers have in BiGG, VMH, KEGG or MetaCyc, so a group may be only a fragment of its pathway.

1. rxn03012, EC 3.5.99.-
   L-2-Amino-6-oxopimelate -> H2O + H+ + tetrahydrodipicolinate  (cytosol)

2. meso-2,6-diaminoheptanedioate carboxy-lyase (L-lysine-forming), EC 4.1.1.20
   H+ + meso-2,6-Diaminopimelate -> CO2 + L-Lysine  (cytosol)

3. UDP-N-acetylmuramoyl-L-alanyl-D-glutamate:(L)-meso-2,6-diaminoheptanedioate gamma-ligase (ADP-forming), EC 6.3.2.13
   ATP + meso-2,6-Diaminopimelate + UDP-N-acetylmuramoyl-L-alanyl-D-glutamate -> ADP + Phosphate + H+ + UDP-N-acetylmuramoyl-L-alanyl-D-gamma-glutamyl-meso-2-6-diaminopimelate  (cytosol)

4. UDP-N-acetylmuramoyl-L-alanyl-D-glutamyl-meso-2,6-diaminoheptanedioate:D-alanyl-D-alanine ligase(ADP-forming), EC 6.3.2.10, 6.3.2.15
   ATP + Ala-Ala + UDP-N-acetylmuramoyl-L-alanyl-D-gamma-glutamyl-meso-2-6-diaminopimelate -> ADP + Phosphate + H+ + UDP-N-acetylmuramoyl-L-alanyl-D-glutamyl-6-carboxy-L-lysyl-D-alanyl- D-alanine  (cytosol)

5. 2,3,4,5-Tetrahydrodipicolinate:NADP+ oxidoreductase, EC 1.3.1.26
   NADPH + H+ + Dihydrodipicolinate -> NADP + tetrahydrodipicolinate  (cytosol)